Alcanivorax-pacificus (paromita98/RECONSTRUCTION-OF-GENOME-SCALE-METABOLIC-MODEL): backdoor pathway of androgen biosynthesis
Organism: Isoalcanivorax pacificus
31 reactions and 1 gene.

1. 3beta-Hydroxyandrost-5-en-17-one:NAD+ 3-oxidoreductase/delta5-delta-4 isomerase (rxn01337_c0), EC 5.3.3.1
   NAD + DHA <-> H+ + NADH + Androstenedione  (cytosol)
   KEGG R01837; MetaNetX MNXR107198

2. 3beta-Hydroxyandrost-5-en-17-one:NADP+ 3-oxidoreductase (rxn01339_c0), EC 5.3.3.1
   NADP + DHA <-> H+ + NADPH + Androstenedione  (cytosol)

3. Pregnenolone:NAD+ 3-oxidoreductase (rxn01586_c0), EC 5.3.3.1
   NAD + Pregnenolone <-> H+ + NADH + Progesterone  (cytosol)
   KEGG R02216; MetaNetX MNXR107382

4. 5alpha-pregnane-3,20-dione:NADP+ 5-oxidoreductase (rxn01583_c0), EC 1.3.1.22, 1.3.1.4, 1.3.1.30
   H+ + NADPH + Progesterone -> NADP + 5alpha-Pregnane-3,20-dione  (cytosol)
   KEGG R02208; MetaNetX MNXR107374

5. 3alpha-hydroxy-5alpha-pregnan-20-one:NADP+ 3-oxidoreductase(A-specific) (rxn14124_c0), EC 1.1.1.213
   H+ + NADPH + 5alpha-Pregnane-3,20-dione <-> NADP + 3-alpha-OH DHP  (cytosol)
   Genes: NZ_CP004387_1_3398952_3399749
   KEGG R07138, R08957; MetaNetX MNXR110839

6. Pregnenolone:NADP+ 3-oxidoreductase (rxn01587_c0), EC 5.3.3.1
   NADP + Pregnenolone <-> H+ + NADPH + Progesterone  (cytosol)

7. Androsterone:NAD+ oxidoreductase (rxn01793_c0), EC 1.1.1.213
   NAD + Androsterone <-> H+ + NADH + Androstanedione  (cytosol)
   Genes: NZ_CP004387_1_3398952_3399749
   KEGG R02476; MetaNetX MNXR107533

8. Androsterone:NADP+ oxidoreductase (rxn01794_c0), EC 1.1.1.213
   NADP + Androsterone <-> H+ + NADPH + Androstanedione  (cytosol)
   Genes: NZ_CP004387_1_3398952_3399749
   KEGG R02477; MetaNetX MNXR107534

9. Testosterone delta5-delat4-isomerase (rxn01809_c0), EC 5.3.3.1
   H+ + NADH + Testosterone <-> NAD + Androstenediol  (cytosol)
   KEGG R02499; MetaNetX MNXR107545

10. Testosterone delta5-delat4-isomerase (rxn01810_c0), EC 5.3.3.1
   H+ + NADPH + Testosterone <-> NADP + Androstenediol  (cytosol)

11. 5alpha-cholestan-3-one:NADP+ delta4-oxidoreductase (rxn01901_c0), EC 1.3.1.22, 1.3.1.4, 1.3.1.30
   H+ + NADPH + Cholestenone -> NADP + 5alpha-Cholestan-3-one  (cytosol)
   KEGG R02610; MetaNetX MNXR107614

12. 3-Oxo-delta5-steroid delta5-delat4-isomerase (rxn01914_c0), EC 5.3.3.1
   3-Oxo-delta5-steroid <-> 3-Oxo-delta4-steroid  (cytosol)
   KEGG R02644; MetaNetX MNXR107639

13. Cortisol delta5-delat4-isomerase (rxn02038_c0), EC 5.3.3.1
   H+ + NADH + Cortisol <-> NAD + 11beta,17alpha,21-Trihydroxypregnenolone  (cytosol)
   KEGG R02840; MetaNetX MNXR107768

14. Cortisol delta5-delat4-isomerase (rxn02040_c0), EC 5.3.3.1
   H+ + NADPH + Cortisol <-> NADP + 11beta,17alpha,21-Trihydroxypregnenolone  (cytosol)

15. 4,5alpha-dihydrocortisone:NADP+ delta4-oxidoreductase (rxn02069_c0), EC 1.3.1.22, 1.3.1.4, 1.3.1.30
   H+ + NADPH + Cortisone -> NADP + 4,5alpha-Dihydrocortisone  (cytosol)
   KEGG R02892; MetaNetX MNXR107805

16. 17alpha-Hydroxypregnenolone:NAD+ 3-oxidoreductase (rxn02385_c0), EC 5.3.3.1
   NAD + 17alpha-Hydroxypregnenolone <-> H+ + NADH + 17alpha-Hydroxyprogesterone  (cytosol)
   KEGG R03327; MetaNetX MNXR108096

17. 17alpha-Hydroxypregnenolone:NADP+ 3-oxidoreductase (rxn02386_c0), EC 5.3.3.1
   NADP + 17alpha-Hydroxypregnenolone <-> H+ + NADPH + 17alpha-Hydroxyprogesterone  (cytosol)

18. 21-Hydroxypregnenolone:NAD+ 3-oxidoreductase (rxn02905_c0), EC 5.3.3.1
   NAD + 21-Hydroxypregnenolone <-> H+ + NADH + DOC  (cytosol)
   KEGG R04163; MetaNetX MNXR108701

19. 21-Hydroxypregnenolone:NADP+ 3-oxidoreductase (rxn02906_c0), EC 5.3.3.1
   NADP + 21-Hydroxypregnenolone <-> H+ + NADPH + DOC  (cytosol)

20. 5alpha-Dihydrodeoxycorticosterone:NADP+ 5-oxidoreductase (rxn14322_c0), EC 1.3.1.22, 1.3.1.4, 1.3.1.30
   H+ + NADPH + DOC -> NADP + Allopregnane-21-ol-3,20-dione  (cytosol)
   KEGG R08954; MetaNetX MNXR112444

21. 3alpha,21-dihydroxy-5alpha-pregnan-20-one:NADP+ 3-oxidoreductase(A-specific) (rxn14176_c0), EC 1.1.1.213
   H+ + NADPH + Allopregnane-21-ol-3,20-dione <-> NADP + 5-alpha-THDOC  (cytosol)
   Genes: NZ_CP004387_1_3398952_3399749
   KEGG R08955; MetaNetX MNXR112445

22. 16alpha-Hydroxyandrost-4-ene-3,17-dione delta5-delat4-isomerase (rxn03198_c0), EC 5.3.3.1
   H+ + NADH + 4-Androsten-16alpha-ol-3,17-dione <-> NAD + 16alpha-Hydroxydehydroepiandrosterone  (cytosol)
   KEGG R04678; MetaNetX MNXR109040

23. 16alpha-Hydroxyandrost-4-ene-3,17-dione delta5-delat4-isomerase (rxn03199_c0), EC 5.3.3.1
   H+ + NADPH + 4-Androsten-16alpha-ol-3,17-dione <-> NADP + 16alpha-Hydroxydehydroepiandrosterone  (cytosol)

24. 3alpha,7alpha-Dihydroxy-5beta-cholestane:NAD+ oxidoreductase (B-specific) (rxn03292_c0), EC 1.1.1.213
   NAD + 5beta-Cholestane-3alpha,7alpha-diol <-> H+ + NADH + 7alpha-Hydroxy-5beta-cholestan-3-one  (cytosol)
   Genes: NZ_CP004387_1_3398952_3399749
   KEGG R04818; MetaNetX MNXR109139

25. 3alpha,7alpha-Dihydroxy-5beta-cholestane:NADP+ oxidoreductase (B-specific) (rxn03293_c0), EC 1.1.1.213
   NADP + 5beta-Cholestane-3alpha,7alpha-diol <-> H+ + NADPH + 7alpha-Hydroxy-5beta-cholestan-3-one  (cytosol)
   Genes: NZ_CP004387_1_3398952_3399749
   KEGG R04819; MetaNetX MNXR109140

26. 3alpha,7alpha,12alpha-Trihydroxy-5beta-cholestane:NAD+ oxidoreductase (B-specific) (rxn03295_c0), EC 1.1.1.213
   NAD + 3alpha,7alpha,12alpha-Trihydroxycoprostane <-> H+ + NADH + 7alpha,12alpha-Dihydroxy-5beta-cholestan-3-one  (cytosol)
   Genes: NZ_CP004387_1_3398952_3399749
   KEGG R04824; MetaNetX MNXR109142

27. 3alpha,7alpha,12alpha-Trihydroxy-5beta-cholestane:NADP+ oxidoreductase (B-specific) (rxn03296_c0), EC 1.1.1.213
   NADP + 3alpha,7alpha,12alpha-Trihydroxycoprostane <-> H+ + NADPH + 7alpha,12alpha-Dihydroxy-5beta-cholestan-3-one  (cytosol)
   Genes: NZ_CP004387_1_3398952_3399749
   KEGG R04825; MetaNetX MNXR109143

28. 11-Deoxycortisol delta5-delat4-isomerase (rxn03317_c0), EC 5.3.3.1
   H+ + NADH + Cortodoxone <-> NAD + 17alpha,21-Dihydroxypregnenolone  (cytosol)
   KEGG R04849; MetaNetX MNXR109163

29. 11-Deoxycortisol delta5-delat4-isomerase (rxn03319_c0), EC 5.3.3.1
   H+ + NADPH + Cortodoxone <-> NADP + 17alpha,21-Dihydroxypregnenolone  (cytosol)

30. Delta5-3-ketosteroid isomerase (rxn07271_c0), EC 5.3.3.1
   Campesterol <-> Campest-4-en-3beta-ol  (cytosol)
   MetaNetX MNXR111066

31. 5alpha-pregnane-3alpha,20alpha-diol:NADP+ oxidoreductase(A-specific) (rxn14375_c0), EC 1.1.1.213
   H+ + NADPH + Allopregnan-20alpha-ol-3-one <-> NADP + Allopregnane-3alpha,20alpha-diol  (cytosol)
   Genes: NZ_CP004387_1_3398952_3399749
   KEGG R08960; MetaNetX MNXR112449